Cardiolipin Biosynthesis CL(a-13:0/i-13:0/i-14:0/18:2(9Z,11Z))[rac] (PW387119)

Organism: Homo sapiens
Category: Metabolic

Summary:
Cardiolipin (CL) is an important component of the inner mitochondrial membrane where it constitutes about 20% of the total lipid composition. It is essential for the optimal function of numerous enzymes that are involved in mitochondrial energy metabolism (Wikipedia). Cardiolipin biosynthesis occurs mainly in the mitochondria, but there also exists an alternative synthesis route for CDP-diacylglycerol that takes place in the endoplasmic reticulum. This second route may supplement this pathway. All membrane-localized enzymes are coloured dark green in the image. First, dihydroxyacetone phosphate (or glycerone phosphate) from glycolysis is used by the cytosolic enzyme glycerol-3-phosphate dehydrogenase [NAD(+)] to synthesize sn-glycerol 3-phosphate. Second, the mitochondrial outer membrane enzyme glycerol-3-phosphate acyltransferase esterifies an acyl-group to the sn-1 position of sn-glycerol 3-phosphate to form 1-acyl-sn-glycerol 3-phosphate (lysophosphatidic acid or LPA). Third, the enzyme 1-acyl-sn-glycerol-3-phosphate acyltransferase converts LPA into phosphatidic acid (PA or 1,2-diacyl-sn-glycerol 3-phosphate) by esterifying an acyl-group to the sn-2 position of the glycerol backbone. PA is then transferred to the inner mitochondrial membrane to continue cardiolipin synthesis. Fourth, magnesium-dependent phosphatidate cytidylyltransferase catalyzes the conversion of PA into CDP-diacylglycerol. Fifth, CDP-diacylglycerol--glycerol-3-phosphate 3-phosphatidyltransferase synthesizes phosphatidylglycerophosphate (PGP). Sixth, phosphatidylglycerophosphatase and protein-tyrosine phosphatase dephosphorylates PGP to form phosphatidylglycerol (PG). Last, cardiolipin synthase catalyzes the synthesis of cardiolipin by transferring a phosphatidyl group from a second CDP-diacylglycerol to PG. It requires a divalent metal cation cofactor.

Reactions among these elements:
1. Dihydroxyacetone phosphate + NADH => Glycerol 3-phosphate + NAD; catalyst: Glycerol-3-phosphate dehydrogenase [NAD(+)], cytoplasmic (GPD1)
2. Anteisotridecanoyl-CoA + Glycerol 3-phosphate => Coenzyme A + LysoPA(a-13:0/0:0); catalyst: Glycerol-3-phosphate acyltransferase (GPAM)
3. LysoPA(a-13:0/0:0) + Isotridecanoyl-CoA => PA(a-13:0/i-13:0) + Coenzyme A; catalyst: 1-Acyl-sn-glycerol-3-phosphate acyltransferase epsilon (AGPAT5)
4. Cytidine triphosphate + PA(a-13:0/i-13:0) => Pyrophosphate + CDP-DG(a-13:0/i-13:0); catalyst: Phosphatidate cytidylyltransferase 2 (CDS2)
5. CDP-DG(a-13:0/i-13:0) + Glycerol 3-phosphate => PGP(a-13:0/i-13:0) + Cytidine monophosphate; catalyst: CDP-diacylglycerol--glycerol-3-phosphate 3-phosphatidyltransferase, mitochondrial (PGS1)

Proteins:
Glycerol-3-phosphate dehydrogenase [NAD(+)], cytoplasmic (GPD1, P21695); 1-Acyl-sn-glycerol-3-phosphate acyltransferase epsilon (AGPAT5, Q9NUQ2); Phosphatidate cytidylyltransferase 2 (CDS2, O95674); CDP-diacylglycerol--glycerol-3-phosphate 3-phosphatidyltransferase, mitochondrial (PGS1, Q32NB8); Phosphatidylglycerophosphatase and protein-tyrosine phosphatase 1 (PTPMT1, Q8WUK0); Cardiolipin synthase (CRLS1, Q9UJA2); Glycerol-3-phosphate acyltransferase

Genes in the diagram:
GPAM

Metabolites:
Anteisotridecanoyl-CoA; CDP-DG(a-13:0/i-13:0); CDP-DG(i-14:0/18:2(9Z,11Z)); Coenzyme A; Cytidine monophosphate; Cytidine triphosphate; Dihydroxyacetone phosphate; Glycerol 3-phosphate; Hydrogen Ion; Isotridecanoyl-CoA; LysoPA(a-13:0/0:0); NAD; NADH; PA(a-13:0/i-13:0); PG(16:0/16:0); PGP(a-13:0/i-13:0); Phosphate; Pyrophosphate; Water

References:
PMID 16678169, PMID 21173190, PMID 22409430, PMID 18238778, PMID 16460752